A KEGG organism pathway
Organism: Bifidobacterium longum NCC2705 (Prokaryotes > Bacteria > Actinomycetota > Bifidobacterium)
Projected from a reference pathway through KEGG orthologs, so not all of it need apply to this organism.

Reaction sequence 1:
1) D-Fructose 6-phosphate => D-Glucosamine 6-phosphate. L-Glutamine + D-Fructose 6-phosphate <=> L-Glutamate + D-Glucosamine 6-phosphate (R00768, EC 2.6.1.16). Catalysed by glutamine---fructose-6-phosphate transaminase (isomerizing): glmS (BL1175).
2) D-Glucosamine 6-phosphate => alpha-D-Glucosamine 1-phosphate. alpha-D-Glucosamine 1-phosphate <=> D-Glucosamine 6-phosphate (R02060, EC 5.4.2.10). Catalysed by phosphoglucosamine mutase: mrsA (BL1187).
3) alpha-D-Glucosamine 1-phosphate => N-Acetyl-alpha-D-glucosamine 1-phosphate. Acetyl-CoA + alpha-D-Glucosamine 1-phosphate <=> CoA + N-Acetyl-alpha-D-glucosamine 1-phosphate (R05332, EC 2.3.1.157). Catalysed by bifunctional UDP-N-acetylglucosamine pyrophosphorylase / glucosamine-1-phosphate N-acetyltransferase: glmU (BL0964).
4) N-Acetyl-alpha-D-glucosamine 1-phosphate => UDP-N-acetyl-alpha-D-glucosamine. UTP + N-Acetyl-alpha-D-glucosamine 1-phosphate <=> Diphosphate + UDP-N-acetyl-alpha-D-glucosamine (R00416, EC 2.7.7.23). Catalysed by bifunctional UDP-N-acetylglucosamine pyrophosphorylase / glucosamine-1-phosphate N-acetyltransferase: glmU.
5) UDP-N-acetyl-alpha-D-glucosamine => UDP-N-acetyl-3-(1-carboxyvinyl)-D-glucosamine. Phosphoenolpyruvate + UDP-N-acetyl-alpha-D-glucosamine <=> UDP-N-acetyl-3-(1-carboxyvinyl)-D-glucosamine + Orthophosphate (R00660, EC 2.5.1.7). Catalysed by UDP-N-acetylglucosamine 1-carboxyvinyltransferase: murA (BL1267).
6) UDP-N-acetyl-3-(1-carboxyvinyl)-D-glucosamine => UDP-N-acetylmuramate. UDP-N-acetylmuramate + NAD+ <=> UDP-N-acetyl-3-(1-carboxyvinyl)-D-glucosamine + NADH + H+ (R03191, EC 1.3.1.98). Catalysed by UDP-N-acetylmuramate dehydrogenase: murB (BL1561). Alternatively: UDP-N-acetylmuramate + NADP+ <=> UDP-N-acetyl-3-(1-carboxyvinyl)-D-glucosamine + NADPH + H+ (R03192, EC 1.3.1.98). Catalysed by UDP-N-acetylmuramate dehydrogenase: murB.

Reaction sequence 2:
1) alpha-D-Glucose => alpha-D-Glucose 6-phosphate. ATP + alpha-D-Glucose <=> ADP + alpha-D-Glucose 6-phosphate (R01786, EC 2.7.1.2). Catalysed by glucokinase: BL1341, glkA (BL1691). Alternatively: Polyphosphate + alpha-D-Glucose <=> Polyphosphate + alpha-D-Glucose 6-phosphate (R02189, EC 2.7.1.63). Catalysed by polyphosphate glucokinase: ppgK (BL0047).
2) alpha-D-Glucose 6-phosphate => D-Glucose 1-phosphate. D-Glucose 1-phosphate <=> alpha-D-Glucose 6-phosphate (R00959, EC 5.4.2.2). Catalysed by phosphoglucomutase: pgm (BL1630).
3) D-Glucose 1-phosphate => UDP-glucose. UTP + D-Glucose 1-phosphate <=> Diphosphate + UDP-glucose (R00289, EC 2.7.7.9). Catalysed by UTP--glucose-1-phosphate uridylyltransferase: ugpA (BL0739).

Reaction sequence 3:
1) D-Glucose 1-phosphate => dTDP-glucose. dTTP + D-Glucose 1-phosphate <=> Diphosphate + dTDP-glucose (R02328, EC 2.7.7.24). Catalysed by glucose-1-phosphate thymidylyltransferase: rmlA (BL0227).
2) dTDP-glucose => dTDP-4-oxo-6-deoxy-D-glucose. dTDP-glucose <=> dTDP-4-oxo-6-deoxy-D-glucose + H2O (R06513, EC 4.2.1.46). Catalysed by dTDP-glucose 4,6-dehydratase: rmlB1 (BL0229), rmlB2 (BL1244).
3) dTDP-4-oxo-6-deoxy-D-glucose <=> dTDP-4-dehydro-beta-L-rhamnose (R06514, EC 5.1.3.13). Catalysed by dTDP-4-dehydrorhamnose 3,5-epimerase/reductase: BL0228.
4) dTDP-4-dehydro-beta-L-rhamnose => dTDP-L-rhamnose. dTDP-L-rhamnose + NADP+ <=> dTDP-4-dehydro-beta-L-rhamnose + NADPH + H+ (R02777, EC 1.1.1.133). Catalysed by dTDP-4-dehydrorhamnose 3,5-epimerase/reductase: BL0228.

Reaction sequence 4:
1) alpha-D-Galactose => alpha-D-Galactose 1-phosphate. ATP + alpha-D-Galactose <=> ADP + alpha-D-Galactose 1-phosphate (R01092, EC 2.7.1.6). Catalysed by galactokinase: galK (BL1210).
2) alpha-D-Galactose 1-phosphate => UDP-alpha-D-galactose. UDP-glucose + alpha-D-Galactose 1-phosphate <=> D-Glucose 1-phosphate + UDP-alpha-D-galactose (R00955, EC 2.7.7.12). Catalysed by UDPglucose--hexose-1-phosphate uridylyltransferase: galT1 (BL1211), galT2 (BL1643).

Reaction sequence 5:
1) UDP-glucose <=> UDP-alpha-D-galactose (R00291, EC 5.1.3.2). Catalysed by UDP-glucose 4-epimerase: galE1 (BL1644), galE2 (BL1671).
2) UDP-alpha-D-galactose <=> UDP-alpha-D-galactofuranose (R00505, EC 5.4.99.9). Catalysed by UDP-galactopyranose mutase: gif (BL1245).

Further reactions:
  D-Glucose 1-phosphate => ADP-glucose. ATP + D-Glucose 1-phosphate <=> Diphosphate + ADP-glucose (R00948, EC 2.7.7.27). Catalysed by glucose-1-phosphate adenylyltransferase: glgC (BL0866).
  alpha-D-Glucose 6-phosphate <=> D-Fructose 6-phosphate (R13199, EC 5.3.1.9). Catalysed by glucose-6-phosphate isomerase: gpi (BL0279).
  UDP-L-arabinose <=> UDP-L-arabinofuranose (R09009, EC 5.4.99.9). Catalysed by UDP-galactopyranose mutase: gif.
  D-Fructose => D-Fructose 6-phosphate. ATP + D-Fructose <=> ADP + D-Fructose 6-phosphate (R00760, EC 2.7.1.4). Catalysed by fructokinase: BL1339.

This pathway is Biosynthesis of nucleotide sugars - Bifidobacterium longum NCC2705.
KEGG pathway blo01250
Class: Pathway map

Modules complete in this genome:
  UDP-Glc biosynthesis, Glc => UDP-Glc (M00549)
  UDP-Gal biosynthesis, Gal => UDP-Gal (M00554)
  dTDP-L-Rha biosynthesis, Glc-1P => dTDP-L-Rha (M00793)
  UDP-GlcNAc biosynthesis, prokaryotes, Fru-6P => UDP-GlcNAc (M00909)
  UDP-MurNAc biosynthesis, Fru-6P => UDP-MurNAc (M00995)
  UDP-Galf biosynthesis, UDP-Glc => UDP-Galf (M01004)
